One subsystem of AGORA2 Bacillus cereus NVH0597 99, a genome-scale metabolic model of Bacillus cereus NVH0597 99, version 2.01: 11 reactions and 24 genes.

- S-Alkyl-L-cysteine S-oxide ⇌ 2-aminoacrylic acid + Alkyl sulfenate in the cytosol. S-Alkyl-L-cysteine S-oxide alkyl-sulfenate-lyase, encoded by WP_001175850.1 or BC059799_RS17465 or BC059799_RS23115.
- 2 Aryl thiol + Hydroperoxide ⇌ H2O + alcohol + Oxidized thiol-containing reductant (R-S-S-R) in the cytosol. thiol-containing-reductant:hydroperoxide oxidoreductase, encoded by WP_001990628.1 or WP_000924422.1.
- Acetoacetate + Coenzyme M + NADP+ ⇌ CO2 + NADPH + 2-(2-Oxopropylthio)ethanesulfonate in the cytosol. 2-mercaptoethanesulfonate,acetoacetate:NADP+ oxidoreductase, encoded by WP_001288072.1.
- H2O + S-Methyl-3-phospho-1-thio-D-glycerate ⇌ H+ + S-Methyl-1-thio-D-glycerate + phosphate in the cytosol. S-Methyl-3-phospho-1-thio-D-glycerate phosphohydrolase, encoded by WP_001988889.1 or WP_000288823.1 or BC059799_RS12475.
- phosphate + Sulfoacetaldehyde → Acetyl phosphate + H+ + Sulfite in the cytosol. Sulfoacetaldehyde acetyltransferase (EC 2.3.3.15), encoded by BC059799_RS14260.
- 3 Oxidized ferredoxin + 3 H2O + Hydrogen sulfide ⇌ 3 Reduced ferredoxin + 2 H+ + Sulfite in the cytosol. Sulfite reductase (ferredoxin) (EC 1.8.7.1), encoded by BC059799_RS26215.
- 3 H2O + Hydrogen sulfide + 3 NADP+ ⇌ 5 H+ + 3 NADPH + Sulfite in the cytosol. sulfite reductase (NADPH2) (EC 1.8.2.2), encoded by BC059799_RS22505 and unknown gene.
- 2 Reduced glutathione + thiosulfate(2-) ⇌ Oxidized glutathione + Hydrogen sulfide + Sulfite in the cytosol. Thiosulfate thiol sulfurtransferase, encoded by BC059799_RS10510 or WP_001020763.1 or BC059799_RS10695 or WP_000973796.1 or WP_001989904.1.
- Reduced FMN + O2 + Taurine → Aminoacetaldehyde + FMN + H2O + H+ + Sulfite in the cytosol. FMN-dependent monooxygenase taurine, encoded by WP_000422288.1 or BC059799_RS26690.
- H2O + Phosphoadenosine phosphosulfate + Reduced thioredoxin → AMP + 2 H+ + phosphate + Sulfite + Oxidized thioredoxin in the cytosol. AMP,sulfite:thioredoxin-disulfide oxidoreductase(adenosine-5-phosphosulfate-forming) (EC 1.8.4.10), encoded by BC059799_RS26230 and BC059799_RS26230.
- H+ + NADPH + Oxidized thioredoxin ⇌ NADP+ + Reduced thioredoxin in the cytosol. Thioredoxin reductase (EC 1.8.1.9), encoded by BC059799_RS12065 or BC059799_RS17300 or BC059799_RS15030 or BC059799_RS09705.

Genes: WP_001175850.1, BC059799_RS17465, BC059799_RS23115, BC059799_RS26215, WP_001990628.1, WP_000924422.1, WP_001288072.1, WP_001988889.1, WP_000288823.1, BC059799_RS12475, BC059799_RS26230, BC059799_RS14260, BC059799_RS22505, WP_000422288.1, BC059799_RS26690, BC059799_RS12065, BC059799_RS17300, BC059799_RS15030, BC059799_RS09705, BC059799_RS10510, WP_001020763.1, BC059799_RS10695, WP_000973796.1, WP_001989904.1

Subsystem: Sulfur metabolism